AGORA2 Enterococcus faecium E0679: Aminosugar metabolism
Organism: Enterococcus faecium E0679
11 reactions and 10 genes.

1. N-Acetylglucosamine Kinase, EC 2.7.1.59
   N-acetyl-D-glucosamine + ATP => N-acetyl-D-glucosamine 6-phosphate(2-) + ADP + H+  (cytosol)
   Rhea 17420; KEGG R01201; MetaNetX MNXR95249

2. N-Acetylglucosamine-6-Phosphate Deacetylase, EC 3.5.1.25
   N-acetyl-D-glucosamine 6-phosphate(2-) + H2O => Acetate + D-Glucosamine 6-phosphate  (cytosol)
   Genes: OGI_RS05860
   Rhea 22939; KEGG R02059; MetaNetX MNXR95528

3. Glucosamine-6-Phosphate Deaminase, EC 3.5.99.6
   D-Glucosamine 6-phosphate + H2O => D-Fructose 6-phosphate + Ammonium  (cytosol)
   Genes: OGI_RS08640
   Rhea 12175; KEGG R00765; MetaNetX MNXR99905

4. Glutamine-Fructose-6-Phosphate Transaminase, EC 2.6.1.16
   D-Fructose 6-phosphate + L-glutamine => D-Glucosamine 6-phosphate + L-glutamate  (cytosol)
   Genes: 1138885.3.155.peg
   MetaNetX MNXR100107

5. N-acetylmannosamine 6-phosphate epimerase, EC 5.1.3.9
   N-acetyl-D-mannosamine 6-phosphate(2-) <=> N-acetyl-D-glucosamine 6-phosphate(2-)  (cytosol)
   Genes: OGI_RS04515
   MetaNetX MNXR81674

6. N-Acetyl-D-Mannosamine Kinase, EC 2.7.1.60
   N-acetyl-D-mannosamine + ATP => N-acetyl-D-mannosamine 6-phosphate(2-) + ADP + H+  (cytosol)
   Genes: OGI_RS10015
   Rhea 25256; KEGG R02705; MetaNetX MNXR95805

7. UDP-N-Acetylglucosamine Diphosphorylase, EC 2.7.7.23
   N-Acetyl-D-glucosamine 1-phosphate + H+ + UTP => Diphosphate + UDP-N-acetyl-alpha-D-glucosamine(2-)  (cytosol)
   Genes: 1138885.3.2254_5_4.peg
   MetaNetX MNXR105033

8. UDP-N-acetylglucosamine 2-epimerase, EC 5.1.3.14
   UDP-N-acetyl-alpha-D-glucosamine(2-) <=> UDP-N-acetyl-D-mannosamine  (cytosol)
   MetaNetX MNXR55976

9. beta-1,4-N-acetylmannosaminyltransferase, EC 2.4.1.187
   UDP-N-acetyl-D-mannosamine + Undecaprenyl diphospho N-acetyl-glucosamine <=> N-Acetyl-beta-D-mannosaminyl-1,4-N-acetyl-D- glucosaminyldiphosphoundecaprenol + H+ + UDP  (cytosol)
   MetaNetX MNXR71097

10. UDP-N-Acetylglucosamine 4-Epimerase, EC 5.1.3.7
   UDP-N-acetyl-alpha-D-glucosamine(2-) <=> UDP-N-acetyl-D-galactosamine(2-)  (cytosol)
   Genes: OGI_RS03360 or OGI_RS06955
   MetaNetX MNXR55978

11. UDP-N-acetylglucosamine 1-carboxyvinyltransferase (EC 2.5.1.7)
   Phosphoenolpyruvate + UDP-N-acetyl-alpha-D-glucosamine(2-) <=> phosphate + UDP-N-acetyl-3-O-(1-carboxyvinyl)-D-glucosamine  (cytosol)
   Genes: OGI_RS10035 or OGI_RS07610
   MetaNetX MNXR55980